AGORA2 Staphylococcus aureus subsp aureus A017934 97: Valine, leucine, and isoleucine metabolism
Organism: Staphylococcus aureus subsp aureus A017934 97
34 reactions and 26 genes.

- 2-methylbutanoyl-CoA(4-) + dihydrolipoamide ⇌ S-(2-Methylbutanoyl)-dihydrolipoamide + CoA in the cytosol. (S)-2-methylbutanoyl-CoA:enzyme N6-(dihydrolipoyl)lysine S-(2-methylbutanoyl)transferase (EC 2.3.1.168), encoded by SHAG_RS10545.
- dihydrolipoamide + Isovaleryl-CoA ⇌ S-(2-Methylbutanoyl)-dihydrolipoamide + CoA in the cytosol. 3-methylbutanoyl-CoA:enzyme N6-(dihydrolipoyl)lysine (EC 2.3.1.168), encoded by SHAG_RS10545.
- 2-Methyl-1-hydroxybutyl-TPP + lipoamide ⇌ S-(2-Methylbutanoyl)-dihydrolipoamide + Thiamine diphosphate in the cytosol. LPAMMBT2 (EC 1.2.4.4), encoded by SHAG_RS10550 and SHAG_RS10555.
- 3-methyl-2-oxobutanoate + H+ + Thiamine diphosphate → 2-Methyl-1-hydroxypropyl-TPP + CO2 in the cytosol. Branched-chain alpha-keto acid dehydrogenase, E1 component, beta subunit (EC 1.2.4.4), encoded by SHAG_RS10550 and SHAG_RS10555.
- 2-Methyl-1-hydroxypropyl-TPP + lipoamide ⇌ S-(2-Methylpropanoyl)-dihydrolipoamide + Thiamine diphosphate in the cytosol. LPAMMPT (EC 1.2.4.4), encoded by SHAG_RS10550 and SHAG_RS10555.
- dihydrolipoamide + isobutyryl-CoA(4-) ⇌ S-(2-Methylpropanoyl)-dihydrolipoamide + CoA in the cytosol. 2-methylpropanoyl-coa[c]:enzyme N6-(dihydrolipoyl)lysine (EC 2.3.1.168), encoded by SHAG_RS10545.
- 3-methyl-2-oxopentanoate + H+ + Thiamine diphosphate → 2-Methyl-1-hydroxybutyl-TPP + CO2 in the cytosol. 3 methyl 2 oxopentanoate decarboxylase (EC 1.2.4.4), encoded by SHAG_RS10555 and SHAG_RS10550.
- 4-methyl-2-oxopentanoate + H+ + Thiamine diphosphate → 3-Methyl-1-hydroxybutyl-TPP + CO2 in the cytosol. 4-methyl-2-oxopentanoate decarboxylase (EC 1.2.4.4), encoded by SHAG_RS10550 and SHAG_RS10555.
- 3-Methyl-1-hydroxybutyl-TPP + lipoamide ⇌ S-(3-Methylbutanoyl)-dihydrolipoamide + Thiamine diphosphate in the cytosol. LPAMMBT (EC 1.2.4.4), encoded by SHAG_RS10550 and SHAG_RS10555.
- 2-Oxobutanoate + Hydroxy ethyl Thiamin diphosphate ⇌ (S)-2-Aceto-2-hydroxybutanoate + Thiamine diphosphate in the cytosol. (S)-2-Aceto-2-hydroxybutanoate pyruvate-lyase (carboxylating) (EC 2.2.1.6), encoded by 585147.3.1603_6.peg or 585147.3.1604_7.peg.
- (S)-2-Aceto-2-hydroxybutanoate ⇌ (R)-3-Hydroxy-3-methyl-2-oxopentanoate in the cytosol. (S)-2-Aceto-2-hydroxybutanoate isomerase (EC 1.1.1.86, 5.4.99.3), encoded by SHAG_RS13395.
- (R)-2,3-Dihydroxy-3-methylpentanoate + NADP+ ⇌ (R)-3-Hydroxy-3-methyl-2-oxopentanoate + H+ + NADPH in the cytosol. (R)-2,3-Dihydroxy-3-methylpentanoate:NADP+ oxidoreductase (EC 1.1.1.86), encoded by SHAG_RS13395.
- (S)-2-Aceto-2-hydroxybutanoate + H+ + NADPH ⇌ (R)-2,3-Dihydroxy-3-methylpentanoate + NADP+ in the cytosol. ketol-acid reductoisomerase (2-Acetolactate) (EC 1.1.1.86), encoded by 585147.3.1605.peg.
- (R)-2,3-Dihydroxy-3-methylpentanoate → 3-methyl-2-oxopentanoate + H2O in the cytosol. Dihydroxy-acid dehydratase (2,3-dihydroxy-3-methylpentanoate) (EC 4.2.1.9), encoded by 585147.3.1602.peg.
- 2-Oxoglutarate + L-isoleucine ⇌ 3-methyl-2-oxopentanoate + L-glutamate in the cytosol. Isoleucine Transaminase (EC 2.6.1.42), encoded by 585147.3.80_18.peg.
- 2-Oxoglutarate + L-leucine ⇌ 4-methyl-2-oxopentanoate + L-glutamate in the cytosol. Leucine Transaminase (EC 2.6.1.42, 2.6.1.6, 2.6.1.67), encoded by 585147.3.80_18.peg.
- 2-Oxoglutarate + L-valine ⇌ 3-methyl-2-oxobutanoate + L-glutamate in the cytosol. Valine Transaminase (EC 2.6.1.42, 2.6.1.6), encoded by 585147.3.80_18.peg.
- 3-Carboxy-3-hydroxy-4-methylpentanoate + CoA + H+ ⇌ 3-methyl-2-oxobutanoate + Acetyl-CoA + H2O in the cytosol. 3-methyl-2-oxobutanoate synthase (EC 2.3.3.13, 4.1.3.12), encoded by 585147.3.1606.peg.
- H+ + Pyruvate + Thiamine diphosphate → CO2 + Hydroxy ethyl Thiamin diphosphate in the cytosol. pyruvatethiamin diphosphate acetaldehydetransferase (EC 2.2.1.6), encoded by SHAG_RS17375 or (SHAG_RS13390 and SHAG_RS13385) or SHAG_RS14180 or (SHAG_RS08380 and SHAG_RS08375).
- (S)-2-Acetolactate + Thiamine diphosphate ⇌ Hydroxy ethyl Thiamin diphosphate + Pyruvate in the cytosol. 2-Acetolactate pyruvate-lyase (carboxylating) (EC 2.2.1.6), encoded by 585147.3.1603_6.peg or 585147.3.1604_7.peg.
- S-Acetyldihydrolipoamide + Thiamine diphosphate → Hydroxy ethyl Thiamin diphosphate + lipoamide in the cytosol. Lipoamide synthase (EC 1.2.4.1), encoded by SHAG_RS08375 and SHAG_RS08380.
- 2 2-methylbutanoyl-CoA(4-) + O2 → 2 2-methylcrotonoyl-CoA(4-) + 2 H2O in the cytosol. (S)-2-methylbutanoyl-CoA:oxygen 2,3-oxidoreductase (EC 1.3.8.1), encoded by SHAG_RS17310 or SHAG_RS14545.
- 2 isobutyryl-CoA(4-) + O2 → 2 2-Methylprop-2-enoyl-CoA + 2 H2O in the cytosol. acyl-CoA dehydrogenase (Isobutiryl-CoA) (EC 1.3.8.1), encoded by SHAG_RS17310 or SHAG_RS14545.
- (R)-2,3-Dihydroxy-3-methylbutanoate → 3-methyl-2-oxobutanoate + H2O in the cytosol. dihydroxy-acid dehydratase (2,3-dihydroxy-3-methylbutanoate) (EC 4.2.1.9), encoded by 585147.3.1602.peg.
- 3-hydroxy-2-methylpropanoate + NAD+ → 2-methyl-3-oxopropanoate + H+ + NADH in the cytosol. 3 hydroxyisobutyrate dehydrogenase (EC 1.1.1.31), encoded by SHAG_RS14860 or SHAG_RS17545.
- D-erythro-3-Methylmalate + NAD+ → 2-Oxobutanoate + CO2 + NADH in the cytosol. (2R,3S)-3-methylmalate:NAD+ oxidoreductase, encoded by 585147.3.1607.peg.
- 3-Carboxy-2-hydroxy-4-methylpentanoate + NAD+ ⇌ 3-Carboxy-4-methyl-2-oxopentanoate + H+ + NADH in the cytosol. 3-isopropylmalate dehydrogenase (EC 1.1.1.85), encoded by 585147.3.1607.peg.
- 3-Carboxy-4-methyl-2-oxopentanoate + H+ → 4-methyl-2-oxopentanoate + CO2 in the cytosol. 2-Oxo-4-methyl-3-carboxypentanoate decarboxylation (EC 1.1.1.85), no gene assigned.
- 3-Carboxy-2-hydroxy-4-methylpentanoate ⇌ 2-Isopropylmaleate + H2O in the cytosol. 3-isopropylmalate dehydratase (EC 4.2.1.33), encoded by 585147.3.1608_15.peg or 585147.3.1609_16.peg.
- 2-Isopropylmaleate + H2O ⇌ 3-Carboxy-3-hydroxy-4-methylpentanoate in the cytosol. 2-isopropylmalate hydratase (EC 4.2.1.33), encoded by 585147.3.1608_15.peg or 585147.3.1609_16.peg.
- (R)-2,3-Dihydroxy-3-methylbutanoate + NADP+ ⇌ (S)-2-Acetolactate + H+ + NADPH in the cytosol. ketol-acid reductoisomerase (2,3-dihydroxy-3-methylbutanoate) (EC 1.1.1.86), encoded by 585147.3.1605.peg.
- (S)-2-Acetolactate ⇌ 2-Oxo-3-hydroxyisovalerate in the cytosol. (S)-2-Acetolactate isomerase (EC 5.4.99.3, 1.1.1.86), encoded by 585147.3.1605.peg.
- (R)-2,3-Dihydroxy-3-methylbutanoate + NADP+ ⇌ 2-Oxo-3-hydroxyisovalerate + H+ + NADPH in the cytosol. ketol-acid reductoisomerase (2,3-dihydroxy-3-methylbutanoate) (EC 1.1.1.86), encoded by 585147.3.1605.peg.
- 2-methylacetoacetyl-CoA(4-) + CoA → Acetyl-CoA + Propanoyl-CoA in the cytosol. 2-Methylacetyl-CoA thiolase (EC 2.3.1.16), encoded by SHAG_RS17540 or SHAG_RS06115 or SHAG_RS18165.